Terpenoid backbone biosynthesis in an organism or community that the file does not name
Subsystem of allOutput (diCenzo-GC/S_meliloti_pSymA_swapping), a genome-scale metabolic model of an organism or community that the file does not name. It holds 12 reactions and 6 genes.
The model file names no subsystems; reactions are grouped by the subsystem or pathway that their identifiers have in BiGG, VMH, KEGG or MetaCyc, so a group may be only a fragment of its pathway.

1. CTP: 2-C-Methyl-D-erythritol 4-phosphate cytidylyltransferase, EC 2.7.7.60
   CTP + 2-C-methyl-D-erythritol4-phosphate <=> PPi + 4--cytidine5-diphospho-2-C-methyl-D-erythritol  (cytosol)
   Genes: smc01040 or (smc01040)

2. ATP: 4-(Cytidine 5'-diphospho)-2-C-methyl-D-erythritol, EC 2.7.1.148
   ATP + 4--cytidine5-diphospho-2-C-methyl-D-erythritol <=> ADP + 2-phospho-4--cytidine5-diphospho-2-C-methyl-D-erythritol  (cytosol)
   Genes: smc00862 or (smc00862)

3. 2-Phospho-4-(cytidine 5'-diphospho)-2-C-methyl-D-erythritol, EC 4.6.1.12
   2-phospho-4--cytidine5-diphospho-2-C-methyl-D-erythritol <=> CMP + 2-C-methyl-D-erythritol2-4-cyclodiphosphate  (cytosol)
   Genes: smc01040 or (smc01040)

4. 1-Deoxy-D-xylulose-5-phosphate isomeroreductase, EC 1.1.1.267
   NADP + 2-C-methyl-D-erythritol4-phosphate <=> NADPH + H+ + 1-deoxy-D-xylulose5-phosphate  (cytosol)
   Genes: smc03105 or (smc03105)

5. isopentenyl-diphosphate:NAD(P)+ oxidoreductase, EC 1.17.1.2
   NADPH + H+ + 1-Hydroxy-2-methyl-2-butenyl 4-diphosphate => NADP + H2O + Isopentenyldiphosphate  (cytosol)
   Genes: smc00016 or (smc00016)

6. Dimethylallyl-diphosphate:isopentenyl-diphosphate, EC 2.5.1.1
   Isopentenyldiphosphate + DMAPP => PPi + Geranyldiphosphate  (cytosol)
   Genes: smc03884 or (smc03884)

7. Geranyl-diphosphate:isopentenyl-diphosphate geranyltrans-transferase, EC 2.5.1.10
   Isopentenyldiphosphate + Geranyldiphosphate => PPi + Farnesyldiphosphate  (cytosol)
   Genes: smc03884 or (smc03884)

8. Undecaprenyl diphosphate synthase, EC 2.5.1.31
   8 Isopentenyldiphosphate + Farnesyldiphosphate => 8 PPi + Bactoprenyl diphosphate  (cytosol)
   Genes: smc02097 or smc02097

9. Hexaprenyl-pyrophosphate-synthase, EC 2.5.1.83
   3 Isopentenyldiphosphate + Farnesyldiphosphate => 3 PPi + all-trans-Hexaprenyl diphosphate  (cytosol)
   Genes: unknown gene

10. dimethyallyl diphosphate:NADP+ oxidoreductase, EC 1.17.1.2
   NADPH + H+ + 1-Hydroxy-2-methyl-2-butenyl 4-diphosphate => NADP + H2O + DMAPP  (cytosol)
   Genes: smc00016 or (smc00016)

11. 1-hydroxy-2-methyl-2-(E)-butenyl 4-diphosphate reductase (dmpp), EC 1.17.1.2
   NADH + H+ + 1-Hydroxy-2-methyl-2-butenyl 4-diphosphate => NAD + H2O + DMAPP  (cytosol)
   Genes: smc00016 or (smc00016)

12. 1-hydroxy-2-methyl-2-(E)-butenyl 4-diphosphate reductase (ipdp), EC 1.17.1.2
   NADH + H+ + 1-Hydroxy-2-methyl-2-butenyl 4-diphosphate => NAD + H2O + Isopentenyldiphosphate  (cytosol)
   Genes: smc00016 or (smc00016)